Carbon fixation pathways in prokaryotes - Elizabethkingia anophelis FMS-007
KEGG pathway emn00720
Organism: Elizabethkingia anophelis FMS-007 (Prokaryotes > Bacteria > Bacteroidota > Elizabethkingia)
Genes are placed on KEGG's reference pathway by orthology. The organism may not use every step.
Class: Metabolism > Energy metabolism

Carbon fixation is an important pathway for autotrophs living in various environments. Plants and cyanobacteria fix CO2 as organic compounds using solar energy mainly by the reductive pentose phosphate cycle (also called Calvin cycle, Calvin-Benson cycle, or Calvin-Benson-Bassham cycle). There are, at least, five additional carbon fixation pathways known to exist in autotrophic bacteria and archaea, which differ in reducing compounds, energy source, and oxygen sensitivity of enzymes. (i) The reductive citric acid cycle (Arnon-Buchanan cycle) is found in microaerophiles and anaerobes, such as green sulfur bacteria. In one complete turn of this cycle, four molecules of CO2 are fixed by the enzymes that are sensitive to oxygen, resulting in the production of one molecule of oxaloacetate, which is itself an intermediate of the cycle. (ii) The reductive acetyl-CoA pathway (Wood-Ljungdahl pathway) is found in strictly anaerobic bacteria and archaea (Proteobacteria, Planctomycetes, Spirochaetes, and Euryarchaeota), some of which are methane-forming. A bifunctional enzyme, carbon monoxide dehydrogenase/acetyl-CoA synthase, catalyzes the reactions from CO2 to CO and from CO2 to a methyl group, and then to generate acetyl-CoA. (iii) The 3-hydroxypropionate bicycle is found in some green non-sulphur bacteria of the family Chloroflexaceae. In one complete turn of this bicycle, three molecules of bicarbonate are converted into one molecule of pyruvate. In addition, this bicycle provides the secondary benefit of useful intermediates for biosynthesis: acetyl-CoA, glyoxylate, and succinyl-CoA. (iv) The hydroxypropionate-hydroxybutyrate cycle is found in aerobic Crenarchaeota, Acidianus, Metallosphaera, and Sulfolobales. Some of the intermediates and the carboxylation reactions are the same as in the 3-hydroxypropionate bicycle. One complete turn of this cycle generates two molecules of acetyl-CoA, one of which is reutilized in the the cycle and the other is removed for cell material biosynthesis. (v) The dicarboxylate-hydroxybutyrate cycle was named after its intermediates: succinate (a kind of dicarboxylate) and hydroxybutyrate. This cycle has been found only in Ignicoccus hospitals, a strictly anaerobic hyperthermophilic archaea. Recent genome study suggests that this cycle may exist in Desulfurococcales (to which Ignicoccus belongs) and Thermoproteales (a taxon close to the origin of archaea). The first half of the cycle, from acetyl-CoA to succinate-CoA, corresponds to the reductive citric acid cycle and the latter half of the cycle, from succinate-CoA to two molecules of acetyl-CoA, corresponds to the hydroxypropionate-hydroxybutyrate cycle.

Reductive citrate cycle (Arnon-Buchanan cycle) (module M00173, partly present):
(1) Acetyl-CoA => Pyruvate. Reaction R01196 or R10866. No gene is listed for this step.
(2) Pyruvate => Phosphoenolpyruvate. Reaction R00199 or R00206. No gene is listed for this step.
(3) Phosphoenolpyruvate => Oxaloacetate. Orthophosphate + Oxaloacetate <=> H2O + Phosphoenolpyruvate + CO2 (R00345, EC 4.1.1.31). Catalysed by phosphoenolpyruvate carboxylase: M876_07065.
(4) Oxaloacetate => (S)-Malate. (S)-Malate + NAD+ <=> Oxaloacetate + NADH + H+ (R00342, EC 1.1.1.37). Catalysed by malate dehydrogenase: M876_02175.
(5) (S)-Malate <=> Fumarate. (S)-Malate <=> Fumarate + H2O (R01082, EC 4.2.1.2). Catalysed by fumarate hydratase, class I: M876_16395; fumarate hydratase, class II: M876_16410.
(6) Fumarate <=> Succinate. Quinone + Succinate <=> Hydroquinone + Fumarate (R02164, EC 1.3.5.1). Catalysed by succinate dehydrogenase flavoprotein subunit: sdhA (M876_00555), sdhA (M876_02710); succinate dehydrogenase iron-sulfur subunit: M876_00560, M876_02715; succinate dehydrogenase cytochrome b subunit: M876_00550, M876_02705.
(7) Succinate => Succinyl-CoA. ATP + Succinate + CoA <=> ADP + Orthophosphate + Succinyl-CoA (R00405, EC 6.2.1.5). Catalysed by succinyl-CoA synthetase alpha subunit: M876_11215; succinyl-CoA synthetase beta subunit: sucC (M876_01710).
(8) Succinyl-CoA => 2-Oxoglutarate. Reaction R01197. No gene is listed for this step.
(9) 2-Oxoglutarate => Isocitrate. Isocitrate + NADP+ <=> 2-Oxoglutarate + CO2 + NADPH + H+ (R00267, EC 1.1.1.42). Catalysed by isocitrate dehydrogenase: M876_10345.
(10) Isocitrate => cis-Aconitate. Isocitrate <=> cis-Aconitate + H2O (R01900, EC 4.2.1.3). Catalysed by aconitate hydratase: M876_06260, M876_16095.
(11) cis-Aconitate => Citrate. Citrate <=> cis-Aconitate + H2O (R01325, EC 4.2.1.3). Catalysed by aconitate hydratase: M876_06260, M876_16095.
(12) Citrate => (3S)-Citryl-CoA. Reaction R01322. No gene is listed for this step.
(13) (3S)-Citryl-CoA => Oxaloacetate + Acetyl-CoA. Reaction R00354. No gene is listed for this step.

Further reactions:
Acetyl-CoA => Malonyl-CoA. ATP + Acetyl-CoA + HCO3- <=> ADP + Orthophosphate + Malonyl-CoA (R00742, EC 6.4.1.2). Catalysed by acetyl-CoA carboxylase, biotin carboxylase subunit: M876_00285; acetyl-CoA carboxylase carboxyl transferase subunit alpha: M876_00235; acetyl-CoA carboxylase carboxyl transferase subunit beta: M876_16655; acetyl-CoA carboxylase biotin carboxyl carrier protein: M876_00290.
(S)-Methylmalonyl-CoA => (R)-Methylmalonyl-CoA. (R)-Methylmalonyl-CoA <=> (S)-Methylmalonyl-CoA (R02765, EC 5.1.99.1). Catalysed by methylmalonyl-CoA/ethylmalonyl-CoA epimerase: M876_12275.
(R)-Methylmalonyl-CoA <=> Succinyl-CoA (R00833, EC 5.4.99.2). Catalysed by methylmalonyl-CoA mutase: M876_08300, M876_16375.
Acetoacetyl-CoA => Acetyl-CoA. 2 Acetyl-CoA <=> CoA + Acetoacetyl-CoA (R00238, EC 2.3.1.9). Catalysed by acetyl-CoA C-acetyltransferase: M876_02800, M876_02815, M876_08365.
10-Formyltetrahydrofolate => 5,10-Methenyltetrahydrofolate. 5,10-Methenyltetrahydrofolate + H2O <=> 10-Formyltetrahydrofolate + H+ (R01655, EC 3.5.4.9). Catalysed by methylenetetrahydrofolate dehydrogenase (NADP+) / methenyltetrahydrofolate cyclohydrolase: M876_16305.
5,10-Methenyltetrahydrofolate => 5,10-Methylenetetrahydrofolate. 5,10-Methylenetetrahydrofolate + NADP+ <=> 5,10-Methenyltetrahydrofolate + NADPH (R01220, EC 1.5.1.5). Catalysed by methylenetetrahydrofolate dehydrogenase (NADP+) / methenyltetrahydrofolate cyclohydrolase: M876_16305.
5,10-Methylenetetrahydrofolate => 5-Methyltetrahydrofolate. 5-Methyltetrahydrofolate + NAD+ <=> 5,10-Methylenetetrahydrofolate + NADH + H+ (R07168, EC 1.5.1.54). Catalysed by methylenetetrahydrofolate reductase (NADH): M876_15060.
Acetate => Acetyl-CoA. ATP + Acetate + CoA <=> AMP + Diphosphate + Acetyl-CoA (R00235, EC 6.2.1.1). Catalysed by acetyl-CoA synthetase: M876_07385.
